Lactobacillus taiwanensis strain 601y (Tjmoutinho/Lactobacillus): Cysteine and methionine metabolism
Organism: Lactobacillus taiwanensis
4 reactions and 6 genes.
The model file names no subsystems; reactions are grouped by the subsystem or pathway that their identifiers have in BiGG, VMH, KEGG or MetaCyc, so a group may be only a fragment of its pathway.

1. Methylthioadenosine methylthioribohydrolase (rxn01021_c), EC 3.2.2.16, 3.2.2.9
   H2O + 5-Methylthioadenosine <=> Adenine + 5-Methylthio-D-ribose  (cytosol)
   Genes: 508451_._7_._peg_._163 and 508451_._7_._peg_._163

2. S-Adenosyl-L-homocysteine homocysteinylribohydrolase (rxn00143_c), EC 3.2.2.9
   H2O + S-Adenosyl-homocysteine <=> Adenine + S-Ribosylhomocysteine  (cytosol)
   Genes: 508451_._7_._peg_._163 and 508451_._7_._peg_._163

3. ATP:L-methionine S-adenosyltransferase (rxn00126_c), EC 2.5.1.6
   H2O + ATP + L-Methionine => Phosphate + PPi + S-Adenosyl-L-methionine + H+  (cytosol)
   Genes: 508451_._7_._peg_._2153

4. 3-Mercaptolactate:NAD+ oxidoreductase (rxn02228_c), EC 1.1.1.27
   NAD + 3-Mercaptolactate <=> NADH + H+ + Mercaptopyruvate  (cytosol)
   Genes: 508451_._7_._peg_._1156 or 508451_._7_._peg_._1245 or 508451_._7_._peg_._1931 or 508451_._7_._peg_._2205

Genes: 508451_._7_._peg_._163, 508451_._7_._peg_._2153, 508451_._7_._peg_._1156, 508451_._7_._peg_._1245, 508451_._7_._peg_._1931, 508451_._7_._peg_._2205